L-isoleucine biosynthesis II in an organism or community that the file does not name
Subsystem of MGYG000316747.gff (ParkinsonLab/ChickenGIT_modeling), a genome-scale metabolic model of an organism or community that the file does not name. It holds 15 reactions and 4 genes.

1. L-Leucine:2-oxoglutarate aminotransferase, EC 2.6.1.42
   2-Oxoglutarate + L-Leucine ⇌ L-Glutamate + 4MOP  (cytosol)
   Genes: MGYG000316747_22_21117_22157

2. L-Valine:2-oxoglutarate aminotransferase, EC 2.6.1.42
   2-Oxoglutarate + L-Valine ⇌ L-Glutamate + 3-Methyl-2-oxobutanoate  (cytosol)
   Genes: MGYG000316747_22_21117_22157

3. L-Isoleucine:2-oxoglutarate aminotransferase, EC 2.6.1.42
   2-Oxoglutarate + L-Isoleucine ⇌ L-Glutamate + 3MOP  (cytosol)
   Genes: MGYG000316747_22_21117_22157

4. 2,3-Dihydroxy-3-methylbutanoate hydro-lyase, EC 4.2.1.9
   2,3-Dihydroxy-isovalerate → H2O + 3-Methyl-2-oxobutanoate  (cytosol)
   Genes: MGYG000316747_3_80270_78618

5. (R)-2,3-Dihydroxy-3-methylbutanoate hydro-lyase, EC 4.2.1.9
   (2R)-2,3-dihydroxy-3-methylbutanoate → H2O + 3-Methyl-2-oxobutanoate  (cytosol)
   Genes: MGYG000316747_3_80270_78618

6. pyruvate:pyruvate acetaldehydetransferase (decarboxylating), EC 2.2.1.6, 4.1.3.18
   2 Pyruvate + H+ → CO2 + ALCTT  (cytosol)
   Genes: MGYG000316747_3_83055_81445

7. 2-Acetolactate pyruvate-lyase (carboxylating), EC 2.2.1.6, 4.1.3.18
   ALCTT + TPP ⇌ Pyruvate + 2-Hydroxyethyl-ThPP  (cytosol)
   Genes: MGYG000316747_3_83055_81445

8. pyruvate:thiamin diphosphate acetaldehydetransferase (decarboxylating), EC 2.2.1.6, 4.1.3.18
   Pyruvate + H+ + TPP → CO2 + 2-Hydroxyethyl-ThPP  (cytosol)
   Genes: MGYG000316747_3_83055_81445

9. (S)-2-Aceto-2-hydroxybutanoate pyruvate-lyase (carboxylating), EC 2.2.1.6, 4.1.3.18
   2-Hydroxyethyl-ThPP + 2-Oxobutyrate ⇌ TPP + 2-Aceto-2-hydroxybutanoate  (cytosol)
   Genes: MGYG000316747_3_83055_81445

10. (S)-2-Acetolactate pyruvate-lyase (carboxylating), EC 2.2.1.6, 4.1.3.18
   TPP + (2S)-2-hydroxy-2-methyl-3-oxobutanoate ⇌ Pyruvate + 2-Hydroxyethyl-ThPP  (cytosol)
   Genes: MGYG000316747_3_83055_81445

11. pyruvate:2-oxobutanoate acetaldehydetransferase (decarboxylating), EC 2.2.1.6, 4.1.3.18
   Pyruvate + H+ + 2-Oxobutyrate → CO2 + 2-Aceto-2-hydroxybutanoate  (cytosol)
   Genes: MGYG000316747_3_83055_81445

12. ketol-acid reductoisomerase (2-Acetolactate), EC 1.1.1.86, 1.1.1.89
   H+ + NADPH + 2-Aceto-2-hydroxybutanoate ⇌ NADP + 2,3-Dihydroxy-3-methylvalerate  (cytosol)
   Genes: MGYG000316747_4_35244_34267

13. (R)-2,3-Dihydroxy-3-methylpentanoate hydro-lyase, EC 4.2.1.9
   2,3-Dihydroxy-3-methylvalerate → H2O + 3MOP  (cytosol)
   Genes: MGYG000316747_3_80270_78618

14. dihydroxy-acid dehydratase (2,3-dihydroxy-3-methylpentanoate), EC 4.2.1.9
   2,3-Dihydroxy-3-methylvalerate → H2O + (R)-2-Oxo-3-methylpentanoate  (cytosol)
   Genes: MGYG000316747_3_80270_78618

15. pyruvate:pyruvate acetaldehydetransferase (decarboxylating), EC 2.2.1.6, 4.1.3.18
   2 Pyruvate + H+ → CO2 + (2S)-2-hydroxy-2-methyl-3-oxobutanoate  (cytosol)
   Genes: MGYG000316747_3_83055_81445

Genes: MGYG000316747_3_83055_81445, MGYG000316747_22_21117_22157, MGYG000316747_3_80270_78618, MGYG000316747_4_35244_34267